Metabolic pathways - Burkholderia anthina (part 2 of 6)
KEGG pathway bann01100
Organism: Burkholderia anthina (Prokaryotes > Bacteria > Betaproteobacteria > Burkholderia)
Genes are placed on KEGG's reference pathway by orthology. The organism may not use every step.
Only part of this genome's gene assignments is listed here.

[Cobalamin biosynthesis, cobyrinate a,c-diamide => cobalamin (module M00122, complete in this genome)]
Step 4: Adenosyl cobinamide <=> Adenosyl cobinamide phosphate. Adenosyl cobinamide + ATP <=> Adenosyl cobinamide phosphate + ADP (R05221, EC 2.7.1.156). Catalysed by adenosylcobinamide kinase / adenosylcobinamide-phosphate guanylyltransferase: cobU (JFN94_12595). Alternatively: Adenosyl cobinamide + GTP <=> Adenosyl cobinamide phosphate + GDP (R06558, EC 2.7.1.156). Catalysed by adenosylcobinamide kinase / adenosylcobinamide-phosphate guanylyltransferase: cobU.
Step 5: Adenosyl cobinamide phosphate <=> Adenosine-GDP-cobinamide. Adenosyl cobinamide phosphate + GTP <=> Adenosine-GDP-cobinamide + Diphosphate (R05222, EC 2.7.7.62). Catalysed by adenosylcobinamide kinase / adenosylcobinamide-phosphate guanylyltransferase: cobU.
Step 6: New starting compound: Dimethylbenzimidazole <=> N1-(5-Phospho-alpha-D-ribosyl)-5,6-dimethylbenzimidazole. Nicotinate D-ribonucleotide + Dimethylbenzimidazole <=> Nicotinate + N1-(5-Phospho-alpha-D-ribosyl)-5,6-dimethylbenzimidazole + H+ (R04148, EC 2.4.2.21). Catalysed by nicotinate-nucleotide--dimethylbenzimidazole phosphoribosyltransferase: cobT (JFN94_12625).
Step 7: N1-(5-Phospho-alpha-D-ribosyl)-5,6-dimethylbenzimidazole <=> alpha-Ribazole. N1-(5-Phospho-alpha-D-ribosyl)-5,6-dimethylbenzimidazole + H2O <=> alpha-Ribazole + Orthophosphate (R04594, EC 3.1.3.73). Catalysed by alpha-ribazole phosphatase: cobC (JFN94_12615).
Step 8: Adenosine-GDP-cobinamide + alpha-Ribazole <=> Cobamide coenzyme. Reaction R05223.

[Shikimate pathway, phosphoenolpyruvate + erythrose-4P => chorismate (module M00022, complete in this genome)]
Step 1: Phosphoenolpyruvate + D-Erythrose 4-phosphate <=> 2-Dehydro-3-deoxy-D-arabino-heptonate 7-phosphate. Phosphoenolpyruvate + D-Erythrose 4-phosphate + H2O <=> 2-Dehydro-3-deoxy-D-arabino-heptonate 7-phosphate + Orthophosphate (R01826, EC 2.5.1.54). Catalysed by 3-deoxy-7-phosphoheptulonate synthase: aroG (JFN94_03410), JFN94_17870.
Step 2: 2-Dehydro-3-deoxy-D-arabino-heptonate 7-phosphate <=> 3-Dehydroquinate. 2-Dehydro-3-deoxy-D-arabino-heptonate 7-phosphate <=> 3-Dehydroquinate + Orthophosphate (R03083, EC 4.2.3.4). Catalysed by 3-dehydroquinate synthase: aroB (JFN94_01595).
Step 3: 3-Dehydroquinate <=> 3-Dehydroshikimate. 3-Dehydroquinate <=> 3-Dehydroshikimate + H2O (R03084, EC 4.2.1.10). Catalysed by 3-dehydroquinate dehydratase II: aroQ (JFN94_02755), aroQ (JFN94_16875).
Step 4: 3-Dehydroshikimate <=> Shikimate. Shikimate + NADP+ <=> 3-Dehydroshikimate + NADPH + H+ (R02413, EC 1.1.1.25). Catalysed by shikimate dehydrogenase: aroE (JFN94_02785).
Step 5: Shikimate <=> Shikimate 3-phosphate. Reaction R02412.
Step 6: Shikimate 3-phosphate <=> 5-O-(1-Carboxyvinyl)-3-phosphoshikimate. Phosphoenolpyruvate + Shikimate 3-phosphate <=> Orthophosphate + 5-O-(1-Carboxyvinyl)-3-phosphoshikimate (R03460, EC 2.5.1.19). Catalysed by 3-phosphoshikimate 1-carboxyvinyltransferase: aroA (JFN94_05045).
Step 7: 5-O-(1-Carboxyvinyl)-3-phosphoshikimate <=> Chorismate. 5-O-(1-Carboxyvinyl)-3-phosphoshikimate <=> Chorismate + Orthophosphate (R01714, EC 4.2.3.5). Catalysed by chorismate synthase: aroC (JFN94_07430).

[Riboflavin biosynthesis, plants and bacteria, GTP => riboflavin/FMN/FAD (module M00125, complete in this genome)]
Step 1: GTP <=> 2,5-Diamino-6-(5-phospho-D-ribosylamino)pyrimidin-4(3H)-one. GTP + 4 H2O <=> Formate + 2,5-Diamino-6-(5-phospho-D-ribosylamino)pyrimidin-4(3H)-one + 2 Orthophosphate (R00425, EC 3.5.4.25). Catalysed by GTP cyclohydrolase II: ribA (JFN94_27540); 3,4-dihydroxy 2-butanone 4-phosphate synthase / GTP cyclohydrolase II: ribB (JFN94_04560), ribB (JFN94_24645).
Step 2: 2,5-Diamino-6-(5-phospho-D-ribosylamino)pyrimidin-4(3H)-one <=> 5-Amino-6-(5'-phosphoribosylamino)uracil. 2,5-Diamino-6-(5-phospho-D-ribosylamino)pyrimidin-4(3H)-one + H2O <=> 5-Amino-6-(5'-phosphoribosylamino)uracil + Ammonia (R03459, EC 3.5.4.26). Catalysed by diaminohydroxyphosphoribosylaminopyrimidine deaminase / 5-amino-6-(5-phosphoribosylamino)uracil reductase: ribD (JFN94_04575).
Step 3: 5-Amino-6-(5'-phosphoribosylamino)uracil <=> 5-Amino-6-(5'-phospho-D-ribitylamino)uracil. 5-Amino-6-(5'-phospho-D-ribitylamino)uracil + NADP+ <=> 5-Amino-6-(5'-phosphoribosylamino)uracil + NADPH + H+ (R03458, EC 1.1.1.193). Catalysed by diaminohydroxyphosphoribosylaminopyrimidine deaminase / 5-amino-6-(5-phosphoribosylamino)uracil reductase: ribD.
Step 4: 5-Amino-6-(5'-phospho-D-ribitylamino)uracil <=> 5-Amino-6-(1-D-ribitylamino)uracil. Reaction R07280.
Step 5: New starting compound: D-Ribulose 5-phosphate <=> L-3,4-Dihydroxybutan-2-one 4-phosphate. D-Ribulose 5-phosphate <=> L-3,4-Dihydroxybutan-2-one 4-phosphate + Formate (R07281, EC 4.1.99.12). Catalysed by 3,4-dihydroxy 2-butanone 4-phosphate synthase: ribB (JFN94_13795); 3,4-dihydroxy 2-butanone 4-phosphate synthase / GTP cyclohydrolase II: ribB.
Step 6: 5-Amino-6-(1-D-ribitylamino)uracil + L-3,4-Dihydroxybutan-2-one 4-phosphate <=> 6,7-Dimethyl-8-(D-ribityl)lumazine. Reaction R04457.
Step 7: 6,7-Dimethyl-8-(D-ribityl)lumazine <=> Riboflavin. Reaction R00066.
Step 8: Riboflavin <=> FMN. ATP + Riboflavin <=> ADP + FMN (R00549, EC 2.7.1.26). Catalysed by riboflavin kinase / FMN adenylyltransferase: JFN94_12915.
Step 9: FMN <=> FAD. ATP + FMN <=> Diphosphate + FAD (R00161, EC 2.7.7.2). Catalysed by riboflavin kinase / FMN adenylyltransferase: JFN94_12915.

[Ornithine biosynthesis, glutamate => ornithine (module M00028, complete in this genome)]
Step 1: L-Glutamate <=> N-Acetyl-L-glutamate. Acetyl-CoA + L-Glutamate <=> CoA + N-Acetyl-L-glutamate (R00259, EC 2.3.1.1). Catalysed by glutamate N-acetyltransferase / amino-acid N-acetyltransferase: argJ (JFN94_02575); amino-acid N-acetyltransferase: argA (JFN94_10980).
Step 2: N-Acetyl-L-glutamate <=> N-Acetyl-L-glutamate 5-phosphate. ATP + N-Acetyl-L-glutamate <=> ADP + N-Acetyl-L-glutamate 5-phosphate (R02649, EC 2.7.2.8). Catalysed by acetylglutamate kinase: argB (JFN94_15815).
Step 3: N-Acetyl-L-glutamate 5-phosphate <=> N-Acetyl-L-glutamate 5-semialdehyde. N-Acetyl-L-glutamate 5-semialdehyde + Orthophosphate + NADP+ <=> N-Acetyl-L-glutamate 5-phosphate + NADPH + H+ (R03443, EC 1.2.1.38). Catalysed by N-acetyl-gamma-glutamyl-phosphate reductase: argC (JFN94_01145), argC (JFN94_18305).
Step 4: N-Acetyl-L-glutamate 5-semialdehyde <=> N-Acetylornithine. N-Acetylornithine + 2-Oxoglutarate <=> N-Acetyl-L-glutamate 5-semialdehyde + L-Glutamate (R02283, EC 2.6.1.11). Catalysed by acetylornithine/N-succinyldiaminopimelate aminotransferase: JFN94_12815.
Step 5: N-Acetylornithine <=> L-Ornithine. N-Acetylornithine + H2O <=> Acetate + L-Ornithine (R00669, EC 3.5.1.16). Catalysed by acetylornithine deacetylase: argE (JFN94_09840). Alternatively: N-Acetylornithine + L-Glutamate <=> L-Ornithine + N-Acetyl-L-glutamate (R02282, EC 2.3.1.35). Catalysed by glutamate N-acetyltransferase / amino-acid N-acetyltransferase: argJ.

[Leucine degradation, leucine => acetoacetate + acetyl-CoA (module M00036, complete in this genome)]
Step 1: L-Leucine <=> 4-Methyl-2-oxopentanoate. Reaction R01090.
Step 2: 4-Methyl-2-oxopentanoate + Enzyme N6-(lipoyl)lysine => [Dihydrolipoyllysine-residue (2-methylpropanoyl)transferase] S-(3-methylbutanoyl)dihydrolipoyllysine. 4-Methyl-2-oxopentanoate + Thiamin diphosphate <=> 3-Methyl-1-hydroxybutyl-ThPP + CO2 (R07601, EC 1.2.4.4). Catalysed by 2-oxoisovalerate dehydrogenase E1 component subunit alpha: JFN94_06065; 2-oxoisovalerate dehydrogenase E1 component subunit beta: JFN94_06070. Then: 3-Methyl-1-hydroxybutyl-ThPP + Enzyme N6-(lipoyl)lysine <=> [Dihydrolipoyllysine-residue (2-methylpropanoyl)transferase] S-(3-methylbutanoyl)dihydrolipoyllysine + Thiamin diphosphate (R07602, EC 1.2.4.4). Catalysed by 2-oxoisovalerate dehydrogenase E1 component subunit alpha: JFN94_06065; 2-oxoisovalerate dehydrogenase E1 component subunit beta: JFN94_06070.
Step 3: [Dihydrolipoyllysine-residue (2-methylpropanoyl)transferase] S-(3-methylbutanoyl)dihydrolipoyllysine <=> 3-Methylbutanoyl-CoA + Enzyme N6-(dihydrolipoyl)lysine. Reaction R04097.
Step 4: Enzyme N6-(dihydrolipoyl)lysine <=> Enzyme N6-(lipoyl)lysine. Enzyme N6-(dihydrolipoyl)lysine + NAD+ <=> Enzyme N6-(lipoyl)lysine + NADH + H+ (R07618, EC 1.8.1.4). Catalysed by dihydrolipoyl dehydrogenase: lpdA (JFN94_06080), lpdA (JFN94_07685), lpdA (JFN94_10855).
Step 5: From the product of step 3: 3-Methylbutanoyl-CoA <=> 3-Methylcrotonyl-CoA. 3-Methylbutanoyl-CoA + FAD <=> 3-Methylcrotonyl-CoA + FADH2 (R04095, EC 1.3.8.7). Catalysed by acyl-CoA dehydrogenase: JFN94_18955.
Step 6: 3-Methylcrotonyl-CoA <=> 3-Methylglutaconyl-CoA. ATP + 3-Methylcrotonyl-CoA + HCO3- <=> ADP + Orthophosphate + 3-Methylglutaconyl-CoA (R04138, EC 6.4.1.4). Catalysed by 3-methylcrotonyl-CoA carboxylase alpha subunit: JFN94_16385.
Step 7: 3-Methylglutaconyl-CoA <=> (S)-3-Hydroxy-3-methylglutaryl-CoA. Reaction R02085.
Step 8: (S)-3-Hydroxy-3-methylglutaryl-CoA <=> Acetoacetate. (S)-3-Hydroxy-3-methylglutaryl-CoA <=> Acetyl-CoA + Acetoacetate (R01360, EC 4.1.3.4). Catalysed by hydroxymethylglutaryl-CoA lyase: JFN94_08605, JFN94_15145.

[Lysine biosynthesis, succinyl-DAP pathway, aspartate => lysine (module M00016, complete in this genome)]
Step 1: L-Aspartate <=> 4-Phospho-L-aspartate. Reaction R00480.
Step 2: 4-Phospho-L-aspartate <=> L-Aspartate 4-semialdehyde. L-Aspartate 4-semialdehyde + Orthophosphate + NADP+ <=> 4-Phospho-L-aspartate + NADPH + H+ (R02291, EC 1.2.1.11). Catalysed by aspartate-semialdehyde dehydrogenase: asd (JFN94_22515).
Step 3: L-Aspartate 4-semialdehyde <=> (2S,4S)-4-Hydroxy-2,3,4,5-tetrahydrodipicolinate. Reaction R10147.
Step 4: (2S,4S)-4-Hydroxy-2,3,4,5-tetrahydrodipicolinate <=> 2,3,4,5-Tetrahydrodipicolinate. Reaction R04198 or R04199.
Step 5: 2,3,4,5-Tetrahydrodipicolinate <=> N-Succinyl-2-L-amino-6-oxoheptanedioate. Succinyl-CoA + 2,3,4,5-Tetrahydrodipicolinate + H2O <=> CoA + N-Succinyl-2-L-amino-6-oxoheptanedioate (R04365, EC 2.3.1.117). Catalysed by 2,3,4,5-tetrahydropyridine-2,6-dicarboxylate N-succinyltransferase: dapD (JFN94_10225).
Step 6: N-Succinyl-2-L-amino-6-oxoheptanedioate <=> N-Succinyl-LL-2,6-diaminoheptanedioate. N-Succinyl-LL-2,6-diaminoheptanedioate + 2-Oxoglutarate <=> N-Succinyl-2-L-amino-6-oxoheptanedioate + L-Glutamate (R04475, EC 2.6.1.17). Catalysed by acetylornithine/N-succinyldiaminopimelate aminotransferase: JFN94_12815.
Step 7: N-Succinyl-LL-2,6-diaminoheptanedioate <=> LL-2,6-Diaminoheptanedioate. N-Succinyl-LL-2,6-diaminoheptanedioate + H2O <=> Succinate + LL-2,6-Diaminoheptanedioate (R02734, EC 3.5.1.18). Catalysed by succinyl-diaminopimelate desuccinylase: dapE (JFN94_10235).
Step 8: LL-2,6-Diaminoheptanedioate <=> meso-2,6-Diaminoheptanedioate (R02735, EC 5.1.1.7). Catalysed by diaminopimelate epimerase: dapF (JFN94_15760), dapF (JFN94_17860).
Step 9: meso-2,6-Diaminoheptanedioate <=> L-Lysine. meso-2,6-Diaminoheptanedioate <=> L-Lysine + CO2 (R00451, EC 4.1.1.20). Catalysed by diaminopimelate decarboxylase: lysA (JFN94_28395).

[Heme biosynthesis, plants and bacteria, glutamate => heme (module M00121, complete in this genome)]
Step 1: L-Glutamate <=> L-Glutamyl-tRNA(Glu). Reaction R05578.
Step 2: L-Glutamyl-tRNA(Glu) <=> (S)-4-Amino-5-oxopentanoate. Reaction R04109.
Step 3: (S)-4-Amino-5-oxopentanoate <=> 5-Aminolevulinate. 5-Aminolevulinate <=> (S)-4-Amino-5-oxopentanoate (R02272, EC 5.4.3.8). Catalysed by glutamate-1-semialdehyde 2,1-aminomutase: hemL (JFN94_04580).
Step 4: 5-Aminolevulinate <=> Porphobilinogen. 2 5-Aminolevulinate <=> Porphobilinogen + 2 H2O (R00036, EC 4.2.1.24). Catalysed by porphobilinogen synthase: hemB (JFN94_01520).
Step 5: Porphobilinogen <=> Hydroxymethylbilane. 4 Porphobilinogen + H2O <=> Hydroxymethylbilane + 4 Ammonia (R00084, EC 2.5.1.61). Catalysed by hydroxymethylbilane synthase: hemC (JFN94_12470).
Step 6: Hydroxymethylbilane <=> Uroporphyrinogen III. Hydroxymethylbilane <=> Uroporphyrinogen III + H2O (R03165, EC 4.2.1.75). Catalysed by uroporphyrinogen III methyltransferase / synthase: hemDX (JFN94_12465).
Step 7: Uroporphyrinogen III <=> Coproporphyrinogen III. Reaction R03197.
Step 8: Coproporphyrinogen III <=> Protoporphyrinogen IX. Coproporphyrinogen III + Oxygen <=> Protoporphyrinogen IX + 2 CO2 + 2 H2O (R03220, EC 1.3.3.3). Catalysed by coproporphyrinogen III oxidase: hemF (JFN94_11795). Alternatively: Coproporphyrinogen III + 2 S-Adenosyl-L-methionine <=> Protoporphyrinogen IX + 2 CO2 + 2 L-Methionine + 2 5'-Deoxyadenosine (R06895, EC 1.3.98.3). Catalysed by oxygen-independent coproporphyrinogen III oxidase: hemN (JFN94_04395).
Step 9: Protoporphyrinogen IX <=> Protoporphyrin. Reaction R03222 or R09489 or R12605.
Step 10: Protoporphyrin <=> Heme. Reaction R00310.

[Trans-cinnamate degradation, trans-cinnamate => acetyl-CoA (module M00545, complete in this genome)]
Step 1: trans-Cinnamate <=> cis-3-(3-Carboxyethenyl)-3,5-cyclohexadiene-1,2-diol. trans-Cinnamate + Oxygen + NADH + H+ <=> cis-3-(3-Carboxyethenyl)-3,5-cyclohexadiene-1,2-diol + NAD+ (R06783, EC 1.14.12.19). Catalysed by 3-phenylpropionate/trans-cinnamate dioxygenase ferredoxin reductase component: JFN94_26740; 3-phenylpropionate/trans-cinnamate dioxygenase ferredoxin component: JFN94_13755.
Step 2: cis-3-(3-Carboxyethenyl)-3,5-cyclohexadiene-1,2-diol <=> trans-2,3-Dihydroxycinnamate. cis-3-(3-Carboxyethenyl)-3,5-cyclohexadiene-1,2-diol + NAD+ <=> trans-2,3-Dihydroxycinnamate + NADH + H+ (R06785, EC 1.3.1.87). Catalysed by 2,3-dihydroxy-2,3-dihydrophenylpropionate dehydrogenase: hcaB (JFN94_26745).
Step 3: From the substrate of step 1: trans-Cinnamate <=> trans-3-Hydroxycinnamate. Reaction R06781.
Step 4: trans-3-Hydroxycinnamate <=> trans-2,3-Dihydroxycinnamate. Reaction R06787.
Step 5: trans-2,3-Dihydroxycinnamate <=> 2-Hydroxy-6-ketononatrienedioate. trans-2,3-Dihydroxycinnamate + Oxygen <=> 2-Hydroxy-6-ketononatrienedioate (R06788, EC 1.13.11.16). Catalysed by 2,3-dihydroxyphenylpropionate 1,2-dioxygenase: JFN94_26795.
Step 6: 2-Hydroxy-6-ketononatrienedioate <=> 2-Hydroxy-2,4-pentadienoate. Reaction R06789.
Step 7: 2-Hydroxy-2,4-pentadienoate <=> 4-Hydroxy-2-oxopentanoate. 2-Hydroxy-2,4-pentadienoate + H2O <=> 4-Hydroxy-2-oxopentanoate (R02601, EC 4.2.1.80). Catalysed by 2-keto-4-pentenoate hydratase: JFN94_26790; 2-oxopent-4-enoate/cis-2-oxohex-4-enoate hydratase: dmpE (JFN94_19125), dmpE (JFN94_25650).
Step 8: 4-Hydroxy-2-oxopentanoate <=> Acetaldehyde. Acetaldehyde + Pyruvate <=> 4-Hydroxy-2-oxopentanoate (R00750, EC 4.1.3.39). Catalysed by 4-hydroxy 2-oxovalerate aldolase: dmpG (JFN94_18715), dmpG (JFN94_26780); 4-hydroxy-2-oxovalerate/4-hydroxy-2-oxohexanoate aldolase: dmpG (JFN94_19135), dmpG (JFN94_25660).
Step 9: Acetaldehyde <=> Acetyl-CoA. Acetaldehyde + CoA + NAD+ <=> Acetyl-CoA + NADH + H+ (R00228, EC 1.2.1.10). Catalysed by acetaldehyde/propanal dehydrogenase: JFN94_19130, JFN94_25655.

[Nicotinate degradation, nicotinate => fumarate (module M00622, complete in this genome)]
Step 1: Nicotinate <=> 6-Hydroxynicotinate. Nicotinate + H2O + 2 Ferricytochrome <=> 6-Hydroxynicotinate + 2 Ferrocytochrome + 2 H+ (R09473, EC 1.17.2.1). Catalysed by nicotinate dehydrogenase subunit A: JFN94_22975; nicotinate dehydrogenase subunit B: JFN94_22945, JFN94_22980.
Step 2: 6-Hydroxynicotinate <=> 2,5-Dihydroxypyridine. 6-Hydroxynicotinate + NADH + Oxygen + H+ <=> 2,5-Dihydroxypyridine + NAD+ + CO2 + H2O (R08764, EC 1.14.13.114). Catalysed by 6-hydroxynicotinate 3-monooxygenase: JFN94_22970.
Step 3: 2,5-Dihydroxypyridine <=> N-Formylmaleamic acid. 2,5-Dihydroxypyridine + Oxygen <=> N-Formylmaleamic acid (R09125, EC 1.13.11.9). Catalysed by 2,5-dihydroxypyridine 5,6-dioxygenase: JFN94_22955, JFN94_25175.
Step 4: N-Formylmaleamic acid <=> Maleamate. N-Formylmaleamic acid + H2O <=> Maleamate + Formate (R09126, EC 3.5.1.106). Catalysed by N-formylmaleamate deformylase: JFN94_22960, JFN94_25180.
Step 5: Maleamate <=> Maleic acid. Maleic acid + Ammonia <=> Maleamate + H2O (R03540, EC 3.5.1.107). Catalysed by maleamate amidohydrolase: JFN94_22950, JFN94_25170.
Step 6: Maleic acid <=> Fumarate (R01087, EC 5.2.1.1). Catalysed by maleate isomerase: JFN94_22965, JFN94_25185, JFN94_29225.

[Adenine ribonucleotide degradation, AMP => Urate (module M00958, complete in this genome)]
Step 1: AMP <=> IMP. Reaction R00181.
Step 2: IMP <=> Inosine. IMP + H2O <=> Inosine + Orthophosphate (R01126, EC 3.1.3.5). Catalysed by 5'/3'-nucleotidase: surE (JFN94_09170), surE (JFN94_19310).
Step 3: From the substrate of step 1: AMP <=> Adenosine. AMP + H2O <=> Adenosine + Orthophosphate (R00183, EC 3.1.3.5). Catalysed by 5'/3'-nucleotidase: surE.
Step 4: Adenosine <=> Inosine. Adenosine + H2O <=> Inosine + Ammonia (R01560, EC 3.5.4.4). Catalysed by purine-nucleoside/S-methyl-5'-thioadenosine phosphorylase / adenosine deaminase: pgeF (JFN94_09015).
Step 5: Inosine <=> Hypoxanthine. Inosine + Orthophosphate <=> Hypoxanthine + alpha-D-Ribose 1-phosphate (R01863, EC 2.4.2.1). Catalysed by purine-nucleoside/S-methyl-5'-thioadenosine phosphorylase / adenosine deaminase: pgeF.
Step 6: Hypoxanthine <=> Xanthine. Hypoxanthine + NAD+ + H2O <=> Xanthine + NADH + H+ (R01768, EC 1.17.1.4). Catalysed by xanthine dehydrogenase small subunit: xdhA (JFN94_03940); xanthine dehydrogenase large subunit: xdhB (JFN94_03945); xanthine dehydrogenase YagT iron-sulfur-binding subunit: JFN94_25295.
Step 7: Xanthine <=> Urate. Xanthine + NAD+ + H2O <=> Urate + NADH + H+ (R02103, EC 1.17.1.4). Catalysed by xanthine dehydrogenase small subunit: xdhA; xanthine dehydrogenase large subunit: xdhB; xanthine dehydrogenase YagT iron-sulfur-binding subunit: JFN94_25295.

[UDP-MurNAc biosynthesis, Fru-6P => UDP-MurNAc (module M00995, complete in this genome)]
Step 1: D-Fructose 6-phosphate <=> D-Glucosamine 6-phosphate. L-Glutamine + D-Fructose 6-phosphate <=> L-Glutamate + D-Glucosamine 6-phosphate (R00768, EC 2.6.1.16). Catalysed by glutamine---fructose-6-phosphate transaminase (isomerizing): glmS (JFN94_20025).
Step 2: D-Glucosamine 6-phosphate <=> alpha-D-Glucosamine 1-phosphate. alpha-D-Glucosamine 1-phosphate <=> D-Glucosamine 6-phosphate (R02060, EC 5.4.2.10). Catalysed by phosphoglucosamine mutase: glmM (JFN94_06330).
Step 3: alpha-D-Glucosamine 1-phosphate <=> N-Acetyl-alpha-D-glucosamine 1-phosphate. Acetyl-CoA + alpha-D-Glucosamine 1-phosphate <=> CoA + N-Acetyl-alpha-D-glucosamine 1-phosphate (R05332, EC 2.3.1.157). Catalysed by bifunctional UDP-N-acetylglucosamine pyrophosphorylase / glucosamine-1-phosphate N-acetyltransferase: glmU (JFN94_15245).
Step 4: N-Acetyl-alpha-D-glucosamine 1-phosphate <=> UDP-N-acetyl-alpha-D-glucosamine. UTP + N-Acetyl-alpha-D-glucosamine 1-phosphate <=> Diphosphate + UDP-N-acetyl-alpha-D-glucosamine (R00416, EC 2.7.7.23). Catalysed by bifunctional UDP-N-acetylglucosamine pyrophosphorylase / glucosamine-1-phosphate N-acetyltransferase: glmU.
Step 5: UDP-N-acetyl-alpha-D-glucosamine <=> UDP-N-acetyl-3-(1-carboxyvinyl)-D-glucosamine. Reaction R00660.
Step 6: UDP-N-acetyl-3-(1-carboxyvinyl)-D-glucosamine <=> UDP-N-acetylmuramate. UDP-N-acetylmuramate + NAD+ <=> UDP-N-acetyl-3-(1-carboxyvinyl)-D-glucosamine + NADH + H+ (R03191, EC 1.3.1.98). Catalysed by UDP-N-acetylmuramate dehydrogenase: murB (JFN94_13130). Alternatively: UDP-N-acetylmuramate + NADP+ <=> UDP-N-acetyl-3-(1-carboxyvinyl)-D-glucosamine + NADPH + H+ (R03192, EC 1.3.1.98). Catalysed by UDP-N-acetylmuramate dehydrogenase: murB.

[Tryptophan biosynthesis, chorismate => tryptophan (module M00023, complete in this genome)]
Step 1: Chorismate <=> Anthranilate. Chorismate + Ammonia <=> Anthranilate + Pyruvate + H2O (R00985, EC 4.1.3.27). Catalysed by anthranilate synthase component I: JFN94_02365; anthranilate synthase component II: JFN94_02360. Alternatively: Chorismate + L-Glutamine <=> Anthranilate + Pyruvate + L-Glutamate (R00986, EC 4.1.3.27). Catalysed by anthranilate synthase component I: JFN94_02365; anthranilate synthase component II: JFN94_02360.
Step 2: Anthranilate <=> N-(5-Phospho-D-ribosyl)anthranilate. N-(5-Phospho-D-ribosyl)anthranilate + Diphosphate <=> Anthranilate + 5-Phospho-alpha-D-ribose 1-diphosphate (R01073, EC 2.4.2.18). Catalysed by anthranilate phosphoribosyltransferase: trpD (JFN94_02355).
Step 3: N-(5-Phospho-D-ribosyl)anthranilate <=> 1-(2-Carboxyphenylamino)-1-deoxy-D-ribulose 5-phosphate. Reaction R03509.
Step 4: 1-(2-Carboxyphenylamino)-1-deoxy-D-ribulose 5-phosphate <=> Indoleglycerol phosphate. 1-(2-Carboxyphenylamino)-1-deoxy-D-ribulose 5-phosphate <=> Indoleglycerol phosphate + CO2 + H2O (R03508, EC 4.1.1.48). Catalysed by indole-3-glycerol phosphate synthase: trpC (JFN94_02350).
Step 5: Indoleglycerol phosphate <=> L-Tryptophan. L-Serine + Indoleglycerol phosphate <=> L-Tryptophan + D-Glyceraldehyde 3-phosphate + H2O (R02722, EC 4.2.1.20). Catalysed by tryptophan synthase alpha chain: JFN94_22545; tryptophan synthase beta chain: trpB (JFN94_22535).

[Glyoxylate cycle (module M00012, complete in this genome)]
Step 1: Acetyl-CoA + Oxaloacetate <=> Citrate. Reaction R00351 (JFN94_13025, prpC), as in step 1 of module M00010.
Step 2: Citrate <=> cis-Aconitate. Reaction R01325 (acnA), as in step 2 of module M00010.
Step 3: cis-Aconitate <=> Isocitrate. Reaction R01900 (acnA), as in step 2 of module M00010.
Step 4: Isocitrate <=> Glyoxylate. Isocitrate <=> Succinate + Glyoxylate (R00479, EC 4.1.3.1). Catalysed by isocitrate/methylisocitrate lyase: aceA, JFN94_25495.
Step 5: Acetyl-CoA + Glyoxylate <=> (S)-Malate. (S)-Malate + CoA <=> Acetyl-CoA + H2O + Glyoxylate (R00472, EC 2.3.3.9). Catalysed by malate synthase: JFN94_10335.
Step 6: (S)-Malate <=> Oxaloacetate. Reaction R00342.

[Gluconeogenesis, oxaloacetate => fructose-6P (module M00003, complete in this genome)]
Step 1: Oxaloacetate <=> Phosphoenolpyruvate. Reaction R00431 or R00726 or R00341.
Step 2: Phosphoenolpyruvate <=> 2-Phospho-D-glycerate. 2-Phospho-D-glycerate <=> Phosphoenolpyruvate + H2O (R00658, EC 4.2.1.11). Catalysed by enolase 1/2/3: eno (JFN94_10715).
Step 3: 2-Phospho-D-glycerate <=> 3-Phospho-D-glycerate (R01518, EC 5.4.2.11). Catalysed by 2,3-bisphosphoglycerate-dependent phosphoglycerate mutase: gpmA (JFN94_14655); 2,3-bisphosphoglycerate-dependent phosphoglycerate mutase: JFN94_03155.
Step 4: 3-Phospho-D-glycerate <=> 3-Phospho-D-glyceroyl phosphate. Reaction R01512.
Step 5: 3-Phospho-D-glyceroyl phosphate <=> D-Glyceraldehyde 3-phosphate. D-Glyceraldehyde 3-phosphate + Orthophosphate + NAD+ <=> 3-Phospho-D-glyceroyl phosphate + NADH + H+ (R01061, EC 1.2.1.12). Catalysed by glyceraldehyde 3-phosphate dehydrogenase (phosphorylating): gap (JFN94_02910).
Step 6: D-Glyceraldehyde 3-phosphate <=> Glycerone phosphate. Reaction R01015.
Step 7: Glycerone phosphate + D-Glyceraldehyde 3-phosphate <=> D-Fructose 1,6-bisphosphate. D-Fructose 1,6-bisphosphate <=> Glycerone phosphate + D-Glyceraldehyde 3-phosphate (R01068, EC 4.1.2.13). Catalysed by fructose-bisphosphate aldolase, class II: JFN94_13470.
Step 8: D-Fructose 1,6-bisphosphate <=> D-Fructose 6-phosphate. D-Fructose 1,6-bisphosphate + H2O <=> D-Fructose 6-phosphate + Orthophosphate (R00762, EC 3.1.3.11). Catalysed by fructose-1,6-bisphosphatase I: JFN94_04885.

[Biotin biosynthesis, pimeloyl-ACP/CoA => biotin (module M00123, complete in this genome)]
Step 1: Pimeloyl-[acyl-carrier protein] <=> 8-Amino-7-oxononanoate. Pimeloyl-[acyl-carrier protein] + L-Alanine <=> 8-Amino-7-oxononanoate + Acyl-carrier protein + CO2 (R10124, EC 2.3.1.47). Catalysed by 8-amino-7-oxononanoate synthase: bioF (JFN94_15035).
Step 2: New starting compound: Pimeloyl-CoA <=> 8-Amino-7-oxononanoate. Pimeloyl-CoA + L-Alanine <=> 8-Amino-7-oxononanoate + CoA + CO2 (R03210, EC 2.3.1.47). Catalysed by 8-amino-7-oxononanoate synthase: bioF.
Step 3: 8-Amino-7-oxononanoate <=> 7,8-Diaminononanoate. S-Adenosyl-L-methionine + 8-Amino-7-oxononanoate <=> S-Adenosyl-4-methylthio-2-oxobutanoate + 7,8-Diaminononanoate (R03231, EC 2.6.1.62). Catalysed by adenosylmethionine---8-amino-7-oxononanoate aminotransferase: JFN94_15030.
Step 4: 7,8-Diaminononanoate <=> Dethiobiotin. ATP + 7,8-Diaminononanoate + CO2 <=> ADP + Orthophosphate + Dethiobiotin (R03182, EC 6.3.3.3). Catalysed by dethiobiotin synthetase: bioD (JFN94_15040).
Step 5: Dethiobiotin <=> Biotin. Dethiobiotin + Sulfur donor + 2 S-Adenosyl-L-methionine + 2 e- + 2 H+ <=> Biotin + 2 L-Methionine + 2 5'-Deoxyadenosine (R01078, EC 2.8.1.6). Catalysed by biotin synthase: bioB (JFN94_15045).

[Benzoate degradation, cyclohexanecarboxylic acid =>pimeloyl-CoA (module M00540, complete in this genome)]
Step 1: Cyclohexane-1-carboxylate <=> Cyclohexane-1-carbonyl-CoA. Cyclohexane-1-carboxylate + CoA + ATP <=> Cyclohexane-1-carbonyl-CoA + AMP + Diphosphate (R05620, EC 6.2.1.-). Catalysed by cyclohexanecarboxylate-CoA ligase: aliA (JFN94_18820).
Step 2: Cyclohexane-1-carbonyl-CoA <=> Cyclohex-1-ene-1-carbonyl-CoA. Cyclohexane-1-carbonyl-CoA + Acceptor <=> Cyclohex-1-ene-1-carbonyl-CoA + Reduced acceptor (R05619, EC 1.3.-.-). Catalysed by cyclohexanecarboxyl-CoA dehydrogenase: aliB (JFN94_18815).
Step 3: Cyclohex-1-ene-1-carbonyl-CoA <=> 2-Hydroxycyclohexane-1-carbonyl-CoA. Cyclohex-1-ene-1-carbonyl-CoA + H2O <=> 2-Hydroxycyclohexane-1-carbonyl-CoA (R05600, EC 4.2.1.-). Catalysed by cyclohex-1-ene-1-carboxyl-CoA hydratase: JFN94_18825.
Step 4: 2-Hydroxycyclohexane-1-carbonyl-CoA <=> 2-Oxocyclohexane-1-carbonyl-CoA. 2-Hydroxycyclohexane-1-carbonyl-CoA + NAD+ <=> 2-Oxocyclohexane-1-carbonyl-CoA + NADH + H+ (R05582, EC 1.1.1.-). Catalysed by 2-hydroxycyclohexanecarboxyl-CoA dehydrogenase: badH (JFN94_18805).
Step 5: 2-Oxocyclohexane-1-carbonyl-CoA <=> Pimeloyl-CoA. 2-Oxocyclohexane-1-carbonyl-CoA + H2O <=> Pimeloyl-CoA (R05592, EC 3.1.2.-). Catalysed by 2-ketocyclohexanecarboxyl-CoA hydrolase: badI (JFN94_18810).

[Purine degradation, xanthine => urea (module M00546, complete in this genome)]
Step 1: Xanthine <=> Urate. Reaction R02103 (xdhA, xdhB, JFN94_25295), as in step 7 of module M00958.
Step 2: Urate <=> 5-Hydroxyisourate. Reaction R02106 or R09514.
Step 3: 5-Hydroxyisourate <=> 5-Hydroxy-2-oxo-4-ureido-2,5-dihydro-1H-imidazole-5-carboxylate. 5-Hydroxyisourate + H2O <=> 5-Hydroxy-2-oxo-4-ureido-2,5-dihydro-1H-imidazole-5-carboxylate (R06601, EC 3.5.2.17). Catalysed by 5-hydroxyisourate hydrolase: uraH (JFN94_09900).
Step 4: 5-Hydroxy-2-oxo-4-ureido-2,5-dihydro-1H-imidazole-5-carboxylate <=> (S)-Allantoin. 5-Hydroxy-2-oxo-4-ureido-2,5-dihydro-1H-imidazole-5-carboxylate <=> (S)-Allantoin + CO2 (R06604, EC 4.1.1.97). Catalysed by 2-oxo-4-hydroxy-4-carboxy-5-ureidoimidazoline decarboxylase: uraD (JFN94_09925).
Step 5: (S)-Allantoin <=> Allantoate. (S)-Allantoin + H2O <=> Allantoate (R02425, EC 3.5.2.5). Catalysed by allantoinase: puuE (JFN94_09930).
Step 6: Allantoate <=> Urea. Allantoate + H2O <=> (S)-Ureidoglycolate + Urea (R02422, EC 3.5.3.4). Catalysed by allantoicase: alc (JFN94_02960), alc (JFN94_09920).

[Arginine succinyltransferase pathway, arginine => glutamate (module M00879, complete in this genome)]
Step 1: L-Arginine <=> N2-Succinyl-L-arginine. Succinyl-CoA + L-Arginine <=> CoA + N2-Succinyl-L-arginine (R00832, EC 2.3.1.109). Catalysed by arginine N-succinyltransferase: aruF (JFN94_05740), astA (JFN94_05745).
Step 2: N2-Succinyl-L-arginine <=> N2-Succinyl-L-ornithine. N2-Succinyl-L-arginine + 2 H2O <=> N2-Succinyl-L-ornithine + CO2 + 2 Ammonia (R04189, EC 3.5.3.23). Catalysed by succinylarginine dihydrolase: astB (JFN94_05755).
Step 3: N2-Succinyl-L-ornithine <=> N-Succinyl-L-glutamate 5-semialdehyde. N2-Succinyl-L-ornithine + 2-Oxoglutarate <=> N-Succinyl-L-glutamate 5-semialdehyde + L-Glutamate (R04217, EC 2.6.1.81). Catalysed by succinylornithine aminotransferase: JFN94_05735.
Step 4: N-Succinyl-L-glutamate 5-semialdehyde <=> N-Succinyl-L-glutamate. N-Succinyl-L-glutamate 5-semialdehyde + NAD+ + H2O <=> N-Succinyl-L-glutamate + NADH + H+ (R05049, EC 1.2.1.71). Catalysed by succinylglutamic semialdehyde dehydrogenase: astD (JFN94_05750).
Step 5: N-Succinyl-L-glutamate <=> L-Glutamate. N-Succinyl-L-glutamate + H2O <=> L-Glutamate + Succinate (R00411, EC 3.5.1.96). Catalysed by succinylglutamate desuccinylase: astE (JFN94_05760).

[ADP-LDmanHep biosynthesis, sedoheptulose-7P => ADP-LDmanHep (module M00064, complete in this genome)]
Step 1: Sedoheptulose 7-phosphate <=> D-glycero-beta-D-manno-Heptose 7-phosphate. Reaction R05645.
Step 2: D-glycero-beta-D-manno-Heptose 7-phosphate <=> D-glycero-beta-D-manno-Heptose 1,7-bisphosphate. ATP + D-glycero-beta-D-manno-Heptose 7-phosphate <=> ADP + D-glycero-beta-D-manno-Heptose 1,7-bisphosphate (R05646, EC 2.7.1.167). Catalysed by D-glycero-beta-D-manno-heptose-7-phosphate kinase: rfaE1 (JFN94_05080).
Step 3: D-glycero-beta-D-manno-Heptose 1,7-bisphosphate <=> D-glycero-beta-D-manno-Heptose 1-phosphate. D-glycero-beta-D-manno-Heptose 1,7-bisphosphate + H2O <=> D-glycero-beta-D-manno-Heptose 1-phosphate + Orthophosphate (R05647, EC 3.1.3.82). Catalysed by D-glycero-D-manno-heptose 1,7-bisphosphate phosphatase: gmhB (JFN94_13865).
Step 4: D-glycero-beta-D-manno-Heptose 1-phosphate <=> ADP-D-glycero-beta-D-manno-heptose. ATP + D-glycero-beta-D-manno-Heptose 1-phosphate <=> Diphosphate + ADP-D-glycero-beta-D-manno-heptose (R05644, EC 2.7.7.70). Catalysed by D-glycero-beta-D-manno-heptose 1-phosphate adenylyltransferase: rfaE2 (JFN94_14910).
Step 5: ADP-D-glycero-beta-D-manno-heptose <=> ADP-L-glycero-beta-D-manno-heptose (R05176, EC 5.1.3.20). Catalysed by ADP-L-glycero-D-manno-heptose 6-epimerase: rfaD (JFN94_05085).

[Galactonate degradation, De Ley-Doudoroff pathway, galactonate => glycerate-3P (module M00552, complete in this genome)]
Step 1: D-Galactonate <=> 2-Dehydro-3-deoxy-D-galactonate. D-Galactonate <=> 2-Dehydro-3-deoxy-D-galactonate + H2O (R03033, EC 4.2.1.6). Catalysed by galactonate dehydratase: JFN94_19570.
Step 2: 2-Dehydro-3-deoxy-D-galactonate <=> 2-Dehydro-3-deoxy-6-phospho-D-galactonate. ATP + 2-Dehydro-3-deoxy-D-galactonate <=> ADP + 2-Dehydro-3-deoxy-6-phospho-D-galactonate (R03387, EC 2.7.1.58). Catalysed by 2-dehydro-3-deoxygalactonokinase: JFN94_02810.
Step 3: 2-Dehydro-3-deoxy-6-phospho-D-galactonate <=> D-Glyceraldehyde 3-phosphate. 2-Dehydro-3-deoxy-6-phospho-D-galactonate <=> Pyruvate + D-Glyceraldehyde 3-phosphate (R01064, EC 4.1.2.21). Catalysed by 2-dehydro-3-deoxyphosphogalactonate aldolase: JFN94_02815.
Step 4: D-Glyceraldehyde 3-phosphate <=> 3-Phospho-D-glyceroyl phosphate. Reaction R01061 (gap), as in step 5 of module M00003.
Step 5: 3-Phospho-D-glyceroyl phosphate <=> 3-Phospho-D-glycerate. Reaction R01512.

[Glycine cleavage system (module M00621, complete in this genome)]
Step 1: Glycine + Lipoylprotein <=> [Protein]-S8-aminomethyldihydrolipoyllysine + CO2 (R03425, EC 1.4.4.2). Catalysed by glycine cleavage system P protein (glycine dehydrogenase): gcvP (JFN94_00705).
Step 2: [Protein]-S8-aminomethyldihydrolipoyllysine + Tetrahydrofolate <=> Dihydrolipoylprotein + 5,10-Methylenetetrahydrofolate + Ammonia (R04125, EC 2.1.2.10). Catalysed by glycine cleavage system T protein (aminomethyltransferase): gcvT (JFN94_00715).
Step 3: Dihydrolipoylprotein <=> Lipoylprotein. Dihydrolipoylprotein + NAD+ <=> Lipoylprotein + NADH + H+ (R03815, EC 1.8.1.4). Catalysed by dihydrolipoyl dehydrogenase: lpdA.
Step 4: From the substrate of step 2: Glycine + Tetrahydrofolate <=> Ammonia + 5,10-Methylenetetrahydrofolate. Glycine + Tetrahydrofolate + NAD+ <=> 5,10-Methylenetetrahydrofolate + Ammonia + CO2 + NADH + H+ (R01221, EC 1.4.1.27). Catalysed by glycine cleavage system P protein (glycine dehydrogenase): gcvP; dihydrolipoyl dehydrogenase: lpdA; glycine cleavage system T protein (aminomethyltransferase): gcvT; glycine cleavage system H protein: gcvH (JFN94_00710).

[Leucine biosynthesis, 2-oxoisovalerate => 2-oxoisocaproate (module M00432, complete in this genome)]
Step 1: 3-Methyl-2-oxobutanoic acid + Acetyl-CoA <=> alpha-Isopropylmalate. alpha-Isopropylmalate + CoA <=> Acetyl-CoA + 3-Methyl-2-oxobutanoic acid + H2O (R01213, EC 2.3.3.13). Catalysed by 2-isopropylmalate synthase: JFN94_11615, leuA (JFN94_14435), leuA (JFN94_19240).
Step 2: alpha-Isopropylmalate => (2R,3S)-3-Isopropylmalate. alpha-Isopropylmalate <=> 2-Isopropylmaleate + H2O (R03968, EC 4.2.1.33). Catalysed by 3-isopropylmalate/(R)-2-methylmalate dehydratase large subunit: leuC (JFN94_22490); 3-isopropylmalate/(R)-2-methylmalate dehydratase small subunit: leuD (JFN94_22500). Then: (2R,3S)-3-Isopropylmalate <=> 2-Isopropylmaleate + H2O (R04001, EC 4.2.1.33). Catalysed by 3-isopropylmalate/(R)-2-methylmalate dehydratase large subunit: leuC; 3-isopropylmalate/(R)-2-methylmalate dehydratase small subunit: leuD.
Step 3: (2R,3S)-3-Isopropylmalate <=> 4-Methyl-2-oxopentanoate. (2R,3S)-3-Isopropylmalate + NAD+ <=> (2S)-2-Isopropyl-3-oxosuccinate + NADH + H+ (R04426, EC 1.1.1.85). Catalysed by 3-isopropylmalate dehydrogenase: leuB (JFN94_22505). Then: 4-Methyl-2-oxopentanoate + CO2 <=> (2S)-2-Isopropyl-3-oxosuccinate (R01652). Non-enzymatic.
